# Fatty acid metabolism - Wolbachia endosymbiont of Wiebesia pumilae
KEGG pathway wew01212
Organism: Wolbachia endosymbiont of Wiebesia pumilae (Prokaryotes > Bacteria > Alphaproteobacteria > Wolbachia)
Derived from the reference map by orthology, which does not show that the pathway is active here.
Only part of this genome's gene assignments is listed here.
Class: Pathway map

## Fatty acid biosynthesis, elongation (module M00083, complete in this genome)
Step 1: Acetyl-[acyl-carrier protein] + Malonyl-[acyl-carrier protein] => Acetoacetyl-[acp]. Acetyl-[acyl-carrier protein] + Malonyl-[acyl-carrier protein] <=> Acetoacetyl-[acp] + CO2 + Acyl-carrier protein (R04355, EC 2.3.1.179). Catalysed by 3-oxoacyl-[acyl-carrier-protein] synthase II: fabF (HUB92_03470).
Step 2: Acetoacetyl-[acp] => (3R)-3-Hydroxybutanoyl-[acyl-carrier protein]. (3R)-3-Hydroxybutanoyl-[acyl-carrier protein] + NADP+ <=> Acetoacetyl-[acp] + NADPH + H+ (R04533, EC 1.1.1.100). Catalysed by 3-oxoacyl-[acyl-carrier protein] reductase: fabG (HUB92_01675).
Step 3: (3R)-3-Hydroxybutanoyl-[acyl-carrier protein] => But-2-enoyl-[acyl-carrier protein]. (3R)-3-Hydroxybutanoyl-[acyl-carrier protein] <=> But-2-enoyl-[acyl-carrier protein] + H2O (R04428, EC 4.2.1.59). Catalysed by 3-hydroxyacyl-[acyl-carrier-protein] dehydratase: fabZ (HUB92_04340).
Step 4: But-2-enoyl-[acyl-carrier protein] => Butyryl-[acp]. Butyryl-[acp] + NAD+ <=> But-2-enoyl-[acyl-carrier protein] + NADH + H+ (R04429, EC 1.3.1.9). Catalysed by enoyl-[acyl-carrier protein] reductase I: HUB92_06115; enoyl-[acyl-carrier protein] reductase II: HUB92_03580. Alternatively: Butyryl-[acp] + NADP+ <=> But-2-enoyl-[acyl-carrier protein] + NADPH + H+ (R04430, EC 1.3.1.10). Catalysed by enoyl-[acyl-carrier protein] reductase I: HUB92_06115.
Step 5: Butyryl-[acp] + Malonyl-[acyl-carrier protein] => 3-Oxohexanoyl-[acp]. Butyryl-[acp] + Malonyl-[acyl-carrier protein] <=> 3-Oxohexanoyl-[acp] + CO2 + Acyl-carrier protein (R04952, EC 2.3.1.179). Catalysed by 3-oxoacyl-[acyl-carrier-protein] synthase II: fabF.
Step 6: 3-Oxohexanoyl-[acp] => (3R)-3-Hydroxyhexanoyl-[acyl-carrier protein]. (3R)-3-Hydroxyhexanoyl-[acyl-carrier protein] + NADP+ <=> 3-Oxohexanoyl-[acp] + NADPH + H+ (R04953, EC 1.1.1.100). Catalysed by 3-oxoacyl-[acyl-carrier protein] reductase: fabG.
Step 7: (3R)-3-Hydroxyhexanoyl-[acyl-carrier protein] => trans-Hex-2-enoyl-[acp]. (3R)-3-Hydroxyhexanoyl-[acyl-carrier protein] <=> trans-Hex-2-enoyl-[acp] + H2O (R04954, EC 4.2.1.59). Catalysed by 3-hydroxyacyl-[acyl-carrier-protein] dehydratase: fabZ.
Step 8: trans-Hex-2-enoyl-[acp] => Hexanoyl-[acp]. Hexanoyl-[acp] + NAD+ <=> trans-Hex-2-enoyl-[acp] + NADH + H+ (R04955, EC 1.3.1.9). Catalysed by enoyl-[acyl-carrier protein] reductase I: HUB92_06115; enoyl-[acyl-carrier protein] reductase II: HUB92_03580. Alternatively: Hexanoyl-[acp] + NADP+ <=> trans-Hex-2-enoyl-[acp] + NADPH + H+ (R04956, EC 1.3.1.10). Catalysed by enoyl-[acyl-carrier protein] reductase I: HUB92_06115.
Step 9: Hexanoyl-[acp] + Malonyl-[acyl-carrier protein] => 3-Oxooctanoyl-[acp]. Hexanoyl-[acp] + Malonyl-[acyl-carrier protein] <=> 3-Oxooctanoyl-[acp] + CO2 + Acyl-carrier protein (R04957, EC 2.3.1.179). Catalysed by 3-oxoacyl-[acyl-carrier-protein] synthase II: fabF.
Step 10: 3-Oxooctanoyl-[acp] => (3R)-3-Hydroxyoctanoyl-[acyl-carrier protein]. (3R)-3-Hydroxyoctanoyl-[acyl-carrier protein] + NADP+ <=> 3-Oxooctanoyl-[acp] + NADPH + H+ (R04536, EC 1.1.1.100). Catalysed by 3-oxoacyl-[acyl-carrier protein] reductase: fabG.
Step 11: (3R)-3-Hydroxyoctanoyl-[acyl-carrier protein] => trans-Oct-2-enoyl-[acp]. (3R)-3-Hydroxyoctanoyl-[acyl-carrier protein] <=> trans-Oct-2-enoyl-[acp] + H2O (R04537, EC 4.2.1.59). Catalysed by 3-hydroxyacyl-[acyl-carrier-protein] dehydratase: fabZ.
Step 12: trans-Oct-2-enoyl-[acp] => Octanoyl-[acp]. Octanoyl-[acp] + NAD+ <=> trans-Oct-2-enoyl-[acp] + NADH + H+ (R04958, EC 1.3.1.9). Catalysed by enoyl-[acyl-carrier protein] reductase I: HUB92_06115; enoyl-[acyl-carrier protein] reductase II: HUB92_03580. Alternatively: Octanoyl-[acp] + NADP+ <=> trans-Oct-2-enoyl-[acp] + NADPH + H+ (R04959, EC 1.3.1.10). Catalysed by enoyl-[acyl-carrier protein] reductase I: HUB92_06115.
Step 13: Octanoyl-[acp] + Malonyl-[acyl-carrier protein] => 3-Oxodecanoyl-[acp]. Octanoyl-[acp] + Malonyl-[acyl-carrier protein] <=> 3-Oxodecanoyl-[acp] + CO2 + Acyl-carrier protein (R04960, EC 2.3.1.179). Catalysed by 3-oxoacyl-[acyl-carrier-protein] synthase II: fabF.
Step 14: 3-Oxodecanoyl-[acp] => (3R)-3-Hydroxydecanoyl-[acyl-carrier protein]. (3R)-3-Hydroxydecanoyl-[acyl-carrier protein] + NADP+ <=> 3-Oxodecanoyl-[acp] + NADPH (R04534, EC 1.1.1.100). Catalysed by 3-oxoacyl-[acyl-carrier protein] reductase: fabG.
Step 15: (3R)-3-Hydroxydecanoyl-[acyl-carrier protein] => trans-Dec-2-enoyl-[acp]. (3R)-3-Hydroxydecanoyl-[acyl-carrier protein] <=> trans-Dec-2-enoyl-[acp] + H2O (R04535, EC 4.2.1.59). Catalysed by 3-hydroxyacyl-[acyl-carrier-protein] dehydratase: fabZ.
Step 16: trans-Dec-2-enoyl-[acp] => Decanoyl-[acp]. Decanoyl-[acp] + NAD+ <=> trans-Dec-2-enoyl-[acp] + NADH + H+ (R04961, EC 1.3.1.9). Catalysed by enoyl-[acyl-carrier protein] reductase I: HUB92_06115; enoyl-[acyl-carrier protein] reductase II: HUB92_03580. Alternatively: Decanoyl-[acp] + NADP+ <=> trans-Dec-2-enoyl-[acp] + NADPH + H+ (R04962, EC 1.3.1.10). Catalysed by enoyl-[acyl-carrier protein] reductase I: HUB92_06115.
Step 17: Decanoyl-[acp] + Malonyl-[acyl-carrier protein] => 3-Oxododecanoyl-[acp]. Decanoyl-[acp] + Malonyl-[acyl-carrier protein] <=> 3-Oxododecanoyl-[acp] + CO2 + Acyl-carrier protein (R04963, EC 2.3.1.179). Catalysed by 3-oxoacyl-[acyl-carrier-protein] synthase II: fabF.
Step 18: 3-Oxododecanoyl-[acp] => (3R)-3-Hydroxydodecanoyl-[acyl-carrier protein]. (3R)-3-Hydroxydodecanoyl-[acyl-carrier protein] + NADP+ <=> 3-Oxododecanoyl-[acp] + NADPH + H+ (R04964, EC 1.1.1.100). Catalysed by 3-oxoacyl-[acyl-carrier protein] reductase: fabG.
Step 19: (3R)-3-Hydroxydodecanoyl-[acyl-carrier protein] => trans-Dodec-2-enoyl-[acp]. (3R)-3-Hydroxydodecanoyl-[acyl-carrier protein] <=> trans-Dodec-2-enoyl-[acp] + H2O (R04965, EC 4.2.1.59). Catalysed by 3-hydroxyacyl-[acyl-carrier-protein] dehydratase: fabZ.
Step 20: trans-Dodec-2-enoyl-[acp] => Dodecanoyl-[acyl-carrier protein]. Dodecanoyl-[acyl-carrier protein] + NAD+ <=> trans-Dodec-2-enoyl-[acp] + NADH + H+ (R04724, EC 1.3.1.9). Catalysed by enoyl-[acyl-carrier protein] reductase I: HUB92_06115; enoyl-[acyl-carrier protein] reductase II: HUB92_03580. Alternatively: Dodecanoyl-[acyl-carrier protein] + NADP+ <=> trans-Dodec-2-enoyl-[acp] + NADPH + H+ (R04725, EC 1.3.1.10). Catalysed by enoyl-[acyl-carrier protein] reductase I: HUB92_06115.
Step 21: Dodecanoyl-[acyl-carrier protein] + Malonyl-[acyl-carrier protein] => 3-Oxotetradecanoyl-[acp]. Dodecanoyl-[acyl-carrier protein] + Malonyl-[acyl-carrier protein] <=> 3-Oxotetradecanoyl-[acp] + CO2 + Acyl-carrier protein (R04726, EC 2.3.1.179). Catalysed by 3-oxoacyl-[acyl-carrier-protein] synthase II: fabF.
Step 22: 3-Oxotetradecanoyl-[acp] => (3R)-3-Hydroxytetradecanoyl-[acyl-carrier protein]. (3R)-3-Hydroxytetradecanoyl-[acyl-carrier protein] + NADP+ <=> 3-Oxotetradecanoyl-[acp] + NADPH + H+ (R04566, EC 1.1.1.100). Catalysed by 3-oxoacyl-[acyl-carrier protein] reductase: fabG.
Step 23: (3R)-3-Hydroxytetradecanoyl-[acyl-carrier protein] => trans-Tetradec-2-enoyl-[acp]. (3R)-3-Hydroxytetradecanoyl-[acyl-carrier protein] <=> trans-Tetradec-2-enoyl-[acp] + H2O (R04568, EC 4.2.1.59). Catalysed by 3-hydroxyacyl-[acyl-carrier-protein] dehydratase: fabZ.
Step 24: trans-Tetradec-2-enoyl-[acp] => Tetradecanoyl-[acp]. Tetradecanoyl-[acp] + NAD+ <=> trans-Tetradec-2-enoyl-[acp] + NADH + H+ (R04966, EC 1.3.1.9). Catalysed by enoyl-[acyl-carrier protein] reductase I: HUB92_06115; enoyl-[acyl-carrier protein] reductase II: HUB92_03580. Alternatively: Tetradecanoyl-[acp] + NADP+ <=> trans-Tetradec-2-enoyl-[acp] + NADPH + H+ (R04967, EC 1.3.1.10). Catalysed by enoyl-[acyl-carrier protein] reductase I: HUB92_06115.
Step 25: Tetradecanoyl-[acp] + Malonyl-[acyl-carrier protein] => 3-Oxohexadecanoyl-[acp]. Tetradecanoyl-[acp] + Malonyl-[acyl-carrier protein] <=> 3-Oxohexadecanoyl-[acp] + CO2 + Acyl-carrier protein (R04968, EC 2.3.1.179). Catalysed by 3-oxoacyl-[acyl-carrier-protein] synthase II: fabF.
Step 26: 3-Oxohexadecanoyl-[acp] => (3R)-3-Hydroxypalmitoyl-[acyl-carrier protein]. (3R)-3-Hydroxypalmitoyl-[acyl-carrier protein] + NADP+ <=> 3-Oxohexadecanoyl-[acp] + NADPH + H+ (R04543, EC 1.1.1.100). Catalysed by 3-oxoacyl-[acyl-carrier protein] reductase: fabG.
Step 27: (3R)-3-Hydroxypalmitoyl-[acyl-carrier protein] => trans-Hexadec-2-enoyl-[acp]. (3R)-3-Hydroxypalmitoyl-[acyl-carrier protein] <=> trans-Hexadec-2-enoyl-[acp] + H2O (R04544, EC 4.2.1.59). Catalysed by 3-hydroxyacyl-[acyl-carrier-protein] dehydratase: fabZ.
Step 28: trans-Hexadec-2-enoyl-[acp] => Hexadecanoyl-[acp]. Hexadecanoyl-[acp] + NAD+ <=> trans-Hexadec-2-enoyl-[acp] + NADH + H+ (R04969, EC 1.3.1.9). Catalysed by enoyl-[acyl-carrier protein] reductase I: HUB92_06115; enoyl-[acyl-carrier protein] reductase II: HUB92_03580. Alternatively: Hexadecanoyl-[acp] + NADP+ <=> trans-Hexadec-2-enoyl-[acp] + NADPH + H+ (R04970, EC 1.3.1.10). Catalysed by enoyl-[acyl-carrier protein] reductase I: HUB92_06115.

## Fatty acid biosynthesis, initiation (module M00082, partly present)
Step 1: Acetyl-CoA => Malonyl-CoA. Reaction R00742.
Step 2: Malonyl-CoA => Malonyl-[acyl-carrier protein]. Malonyl-CoA + Acyl-carrier protein <=> CoA + Malonyl-[acyl-carrier protein] (R01626, EC 2.3.1.39). Catalysed by [acyl-carrier-protein] S-malonyltransferase: fabD (HUB92_05090).
Step 3: From the substrate of step 1: Acetyl-CoA => Acetyl-[acyl-carrier protein]. Reaction R01624.
Step 4: Acetyl-[acyl-carrier protein] + Malonyl-[acyl-carrier protein] => Acetoacetyl-[acp]. Reaction R04355 (fabF), as in step 1 of module M00083.
Alternative to steps 3-4: Acetyl-CoA + Malonyl-[acyl-carrier protein] => Acetoacetyl-[acp]. Acetyl-CoA + Malonyl-[acyl-carrier protein] <=> Acetoacetyl-[acp] + CoA + CO2 (R10707, EC 2.3.1.180). Catalysed by 3-oxoacyl-[acyl-carrier-protein] synthase III: HUB92_03835.

## Further reactions
Hexadecanoyl-[acp] => 3-Oxostearoyl-[acp]. Hexadecanoyl-[acp] + Malonyl-[acyl-carrier protein] <=> 3-Oxostearoyl-[acp] + Acyl-carrier protein + CO2 (R07762, EC 2.3.1.179). Catalysed by 3-oxoacyl-[acyl-carrier-protein] synthase II: fabF.
3-Oxostearoyl-[acp] => (3R)-3-Hydroxyoctadecanoyl-[acyl-carrier protein]. 3-Oxostearoyl-[acp] + NADPH + H+ <=> (3R)-3-Hydroxyoctadecanoyl-[acyl-carrier protein] + NADP+ (R07763, EC 1.1.1.100). Catalysed by 3-oxoacyl-[acyl-carrier protein] reductase: fabG.
(3R)-3-Hydroxyoctadecanoyl-[acyl-carrier protein] => (2E)-Octadecenoyl-[acp]. (3R)-3-Hydroxyoctadecanoyl-[acyl-carrier protein] <=> (2E)-Octadecenoyl-[acp] + H2O (R07764, EC 2.3.1.-, 4.2.1.-). Catalysed by 3-hydroxyacyl-[acyl-carrier-protein] dehydratase: fabZ.
(2E)-Octadecenoyl-[acp] => Octadecanoyl-[acyl-carrier protein]. (2E)-Octadecenoyl-[acp] + NADH + H+ <=> Octadecanoyl-[acyl-carrier protein] + NAD+ (R07765, EC 1.3.1.9). Catalysed by enoyl-[acyl-carrier protein] reductase I: HUB92_06115; enoyl-[acyl-carrier protein] reductase II: HUB92_03580.

## Modules complete in this genome
Fatty acid biosynthesis, elongation (M00083)
